Oxidative phosphorylation - Lentilactobacillus buchneri NRRL B-30929
KEGG pathway lbh00190
Organism: Lentilactobacillus buchneri NRRL B-30929 (Prokaryotes > Bacteria > Bacilli > Lentilactobacillus)
The steps and any description are KEGG's general ones. This genome's genes are matched to them by orthology.
Class: Metabolism > Energy metabolism

[Genes]
* Lbuc_1619: NADH dehydrogenase (ubiquinone) [K03885; EC 1.6.5.9]
* Lbuc_1618: cytochrome bd ubiquinol oxidase subunit I [K00425; EC 7.1.1.7]
* Lbuc_1617: cytochrome d ubiquinol oxidase, subunit II [K00426; EC 7.1.1.7]
* Lbuc_0864: ATP synthase subunit alpha [K02111; EC 7.1.2.2, 7.2.2.1]
* Lbuc_0866: ATP synthase subunit beta [K02112; EC 7.1.2.2, 7.2.2.1]
* Lbuc_0865: ATP synthase gamma chain [K02115]
* Lbuc_0863: ATP synthase subunit delta [K02113]
* Lbuc_0867: ATP synthase epsilon chain [K02114]
* Lbuc_0860: ATP synthase subunit a [K02108]
* Lbuc_0862: ATP synthase subunit b [K02109]
* Lbuc_0861: ATP synthase subunit c [K02110]
* Lbuc_1105: manganese-dependent inorganic pyrophosphatase [K15986; EC 3.6.1.1]
* Lbuc_0325: Polyphosphate kinase [K00937; EC 2.7.4.1]

[Modules complete in this genome]
* F-type ATPase, prokaryotes and chloroplasts (M00157)
